One subsystem of GCF_051064475.1 (pascalaldo/bigg_models_data), a genome-scale metabolic model of an organism or community that the file does not name: 14 reactions and 9 genes.
The model file names no subsystems; reactions are grouped by the subsystem or pathway that their identifiers have in BiGG, VMH, KEGG or MetaCyc, so a group may be only a fragment of its pathway.

1. AAAN
   Acetaldehyde + Acetyl-CoA + H+ + NADH <=> S-acetoin + CoA + NAD+  (cytosol)

2. Alcohol dehydrogenase (butanol) NADP depnedent, EC 1.1.1.-, 1.1.1.1, 1.1.1.188, 1.1.1.2, 1.1.1.21
   Butanol + NADP+ => Butanal + H+ + NADPH  (cytosol)
   Genes: CLOINNGCF_051064475_12200

3. 3-HYDROXYBUTYRATE-DEHYDROGENASE-RXN, EC 1.1.1.30
   (R)-3-Hydroxybutanoate + NAD+ <=> Acetoacetate + H+ + NADH  (cytosol)

4. R R  butanediol dehydrogenase, EC 1.1.1.4
   R R 2 3 Butanediol + NAD+ <=> R Acetoin + H+ + NADH  (cytosol)
   Genes: CLOINNGCF_051064475_07255 or CLOINNGCF_051064475_07440

5. Acetoin dehydrogenase, EC 1.1.1.303
   R Acetoin + NAD+ => Diacetyl + H+ + NADH  (cytosol)
   Genes: CLOINNGCF_051064475_07140

6. ACTD_1
   Diacetyl + NADH + H+ => R Acetoin + NAD+  (cytosol)
   Genes: CLOINNGCF_051064475_12125

7. Acetoin dehydrogenase
   R Acetoin + NADP+ => Diacetyl + H+ + NADPH  (cytosol)
   Genes: CLOINNGCF_051064475_07140

8. SAOR
   Diacetyl + NADH + H+ => S-acetoin + NAD+  (cytosol)
   Genes: CLOINNGCF_051064475_12125

9. Butyrate kinase, EC 2.7.2.7
   ATP + Butyrate (n-C4:0) <=> ADP + Butanoyl phosphate  (cytosol)

10. Phosphate butyryltransferase, EC 2.3.1.19
   Butanoyl-CoA + Phosphate <=> Butanoyl phosphate + CoA  (cytosol)
   Genes: CLOINNGCF_051064475_00105

11. 3-Hydroxybutanoyl-CoA:NADP+ oxidoreductase, EC 1.1.1.157, 1.1.1.35
   Acetoacetyl-CoA + H+ + NADPH <=> (S)-3-Hydroxybutanoyl-CoA + NADP+  (cytosol)
   Genes: CLOINNGCF_051064475_13210

12. HCO3 equilibration reaction, EC 4.2.1.1
   CO2 + H2O <=> H+ + Bicarbonate  (cytosol)
   Genes: CLOINNGCF_051064475_16455 (can also be spontaneous)

13. T2ECR
   Crotonoyl-CoA + H+ + NADPH => Butanoyl-CoA + NADP+  (cytosol)
   Genes: CLOINNGCF_051064475_13195

14. VACOAI_2
   4 H+ + Vinylacetyl-CoA <=> Crotonyl-CoA  (cytosol)

Subsystem: Butanoate metabolism